Cell Wall/Membrane/Envelope Metabolism in an organism or community that the file does not name
Subsystem of GCF_003459885.1 (pascalaldo/bigg_models_data), a genome-scale metabolic model of an organism or community that the file does not name. It holds 3 reactions and 3 genes.
The model file names no subsystems; reactions are grouped by the subsystem or pathway that their identifiers have in BiGG, VMH, KEGG or MetaCyc, so a group may be only a fragment of its pathway.

- H2O + 1D-myo-Inositol 1-phosphate → Myo-Inositol + Phosphate in the cytosol. Myo-inositol 1-phosphatase, encoded by CLOINNGCF_003459885_14695.
- N-Acetyl-D-glucosamine 1-phosphate + UTP + H+ → Diphosphate + UDP-N-acetyl-D-glucosamine in the cytosol. UDP-N-acetylglucosamine diphosphorylase, encoded by CLOINNGCF_003459885_11345.
- Phosphoenolpyruvate + UDP-N-acetyl-D-glucosamine → Phosphate + UDP-N-acetyl-3-O-(1-carboxyvinyl)-D-glucosamine in the cytosol. UDP-N-acetylglucosamine 1-carboxyvinyltransferase, encoded by CLOINNGCF_003459885_11455.

Genes: CLOINNGCF_003459885_14695, CLOINNGCF_003459885_11455, CLOINNGCF_003459885_11345